One subsystem of Path2Models BMID000000142468, a genome-scale metabolic model of Escherichia coli P12b: 5 reactions and 14 genes.
The model assigns no subsystems; reactions are grouped by the KEGG pathway of their KEGG reaction, so a group may be only a fragment of its pathway. Arrows are two-way because the pipeline did not curate directions.

reaction | equation | compartment | EC | gene rule | PMID
R03898 | H2O + citraconate(2-) ⇌ D-erythro-3-methylmalate(2-) | intracellular | 4.2.1.35 | P12B_c0065 or P12B_c0066 | -
(2R,3S)-3-methylmalate:NAD+ oxidoreductase | NADH(2-) + CO(2) + 2-oxobutanoate ⇌ D-erythro-3-methylmalate(2-) + NAD(+) | intracellular | 1.1.1.85, 1.1.1.n5 | P12B_c0067 | -
(R)-2-Methylmalate hydro-lyase | H2O + citraconate(2-) ⇌ D-citramalate(2-) | intracellular | 4.2.1.35 | P12B_c0065 or P12B_c0066 | -
pyruvate:pyruvate acetaldehydetransferase (decarboxylating) | H(+) + 2 pyruvate ⇌ CO(2) + 2-acetyllactate | intracellular | 2.2.1.6, 4.1.3.18 | P12B_c0070 or P12B_c0071 or P12B_c3809 or P12B_c3810 or P12B_c3898 or P12B_c3899 or MetaCyc_GI9X_70_MONOMER or MetaCyc_GI9X_3879_MONOMER or MetaCyc_GI9X_3973_MONOMER | -
Itaconate:CoA ligase (ADP-forming) | CoA + itaconate(2-) + ATP ⇌ itaconyl-CoA(5-) + ADP + phosphate | intracellular | 6.2.1.5 | P12B_c0698 or P12B_c0699 | -

Genes: P12B_c0065, P12B_c0066, P12B_c0067, P12B_c0070, P12B_c0071, P12B_c3809, P12B_c3810, P12B_c3898, P12B_c3899, MetaCyc_GI9X_70_MONOMER, MetaCyc_GI9X_3879_MONOMER, MetaCyc_GI9X_3973_MONOMER, P12B_c0698, P12B_c0699

Subsystem: C5-Branched dibasic acid metabolism